all_models_refined (auz107/DS_Lab): Biosynthesis of Zymosterol and Ergosterol
Organism: Aspergillus niger
11 reactions.

reaction | equation | compartment | EC | gene rule | PMID
973: Cytochrome p450 lanosterol 14A-demethylase (ERG11) | Lanosterol + 3 NADPH + 3 Oxygen → 4,4-Dimethylcholesta-8,14,24-triene-3-ol + Formate + 4 H2O + 3 NADP(+) | several | - | - | -
974: C-14 sterol reductase (ERG24) | 4,4-Dimethylcholesta-8,14,24-triene-3-ol + NADPH → 4,4-Dimethylcholesta-8,24-diene-3-ol + NADP(+) | several | - | - | -
975: C-4 sterol methyl oxidase (ERG25) | 4,4-Dimethylcholesta-8,24-diene-3-ol + 3 NADPH + 3 Oxygen → 4-methylcholesta-8,24-diene-3-ol-4-carboxylate + 4 H2O + 3 NADP(+) | several | - | - | -
976: C-4 sterol decarboxylase (ERG26) | 4-methylcholesta-8,24-diene-3-ol-4-carboxylate → 4-methylcholesta-8,24-diene-3-ol + CO2 | several | - | - | -
977: C-4 sterol methyl oxidase (ERG25) | 4-methylcholesta-8,24-diene-3-ol + 3 NADPH + 3 Oxygen → Cholesta-8,24-dien-3-ol-4-carboxylate + 4 H2O + 3 NADP(+) | several | - | - | -
978: C-4 sterol decarboxylase (ERG26) | Cholesta-8,24-dien-3-ol-4-carboxylate → CO2 + Zymosterol | several | - | - | -
979: S-adenosyl-methionine delta-24-sterol-C-methyltransferase (ERG6) | S-Adenosyl-L-methionine, S-Adenosyl-L-methionine; Acylcarnitine + Zymosterol → Fecosterol + S-Adenosyl-L-homocysteine | several | - | - | -
980: C-8 sterol isomerase (ERG1) | Fecosterol ⇌ Episterol | several | - | - | -
981: C-5 sterol desaturase (ERG3) | Episterol + NADPH + Oxygen → Ergosta-5,7-dienol + 2 H2O + NADP(+) | several | - | - | -
982: C-22 sterol desaturase (ERG5) | Ergosta-5,7-dienol + NADPH + Oxygen → Ergosta-5,7,22,24-tetraenol + 2 H2O + NADP(+) | several | - | - | -
983: C-24 sterol reductase (ERG4) | Ergosta-5,7,22,24-tetraenol + NADPH → Ergosterol + NADP(+) | several | - | - | -